Lactobacillus casei strain P5 (Tjmoutinho/Lactobacillus): Sphingolipid metabolism
Organism: Lacticaseibacillus casei
4 reactions and 3 genes.
The model file names no subsystems; reactions are grouped by the subsystem or pathway that their identifiers have in BiGG, VMH, KEGG or MetaCyc, so a group may be only a fragment of its pathway.

reaction | equation | compartment | EC | gene rule | PMID
beta-D-Galactosyl-1,4-beta-D-glucosylceramide galactohydrolase | H2O + LacCer <-> Galactose + Glucocerebroside | cytosol | 3.2.1.23 | 1582__SBML_DOTgSBML_DOT__peg_._1792 | -
beta-D-Galactosyl-1,4-beta-D-glucosylceramide galactohydrolase | H2O + LacCer <-> beta D-Galactose + Glucocerebroside | cytosol | 3.2.1.23 | 1582__SBML_DOTgSBML_DOT__peg_._1792 | -
Sphingomyelin cholinephosphohydrolase | H2O + Sphingomyelin <-> H+ + Ceramide + Phosphocholine | cytosol | 3.1.4.12 | 1582__SBML_DOTgSBML_DOT__peg_._304 | -
Acylneuraminyl hydrolase | Neu5Ac + Cerebroside <-> H2O + GM4 | cytosol | 3.2.1.18 | 1582__SBML_DOTgSBML_DOT__peg_._1262 | -

Genes: 1582__SBML_DOTgSBML_DOT__peg_._1792, 1582__SBML_DOTgSBML_DOT__peg_._304, 1582__SBML_DOTgSBML_DOT__peg_._1262